Glycine and Serine Metabolism in Azotobacter vinelandii DJ
Subsystem of Azotobacter vinelandii DJ (jmcamza/biotech-strains-gems), a genome-scale metabolic model of Azotobacter vinelandii DJ. It holds 8 reactions and 11 genes.
The model file names no subsystems; reactions are grouped by the subsystem or pathway that their identifiers have in BiGG, VMH, KEGG or MetaCyc, so a group may be only a fragment of its pathway.

1. D-serine dehydrogenase (DSERDHr)
   NADP+ + D-Serine ⇌ 2-Aminomalonate semialdehyde + H+ + NADPH  (cytosol)
   Genes: ACZ5DL_RS15745 [WP_012700311_1]

2. L-serine dehydrogenase (LSERDHr), EC 1.1.1.276
   NADP+ + L-Serine ⇌ 2-Aminomalonate semialdehyde + H+ + NADPH  (cytosol)
   Genes: ACZ5DL_RS15745 [WP_012700311_1] or ACZ5DL_RS14925 [WP_012700482_1]

3. Phosphoglycerate dehydrogenase (PGCD), EC 1.1.1.95
   3-Phospho-D-glycerate + NAD+ → 3-Phosphohydroxypyruvate + H+ + NADH  (cytosol)
   Genes: ACZ5DL_RS04950 [WP_012702489_1] or serA [WP_012703298_1]

4. Phosphoserine transaminase (PSERT), EC 2.6.1.52
   3-Phosphohydroxypyruvate + L-Glutamate → 2-Oxoglutarate + O-Phospho-L-serine  (cytosol)
   Genes: serC [WP_012700212_1]

5. Phosphoserine phosphatase (L-serine) (PSP_L), EC 3.1.3.3
   H2O + O-Phospho-L-serine → Phosphate + L-Serine  (cytosol)
   Genes: yrfG [WP_012699229_1] or ACZ5DL_RS00875 [WP_012703290_1] or WP_085930841.1

6. Glycine hydroxymethyltransferase, reversible (GHMT2r), EC 2.1.2.1
   L-Serine + 5,6,7,8-Tetrahydrofolate ⇌ Glycine + H2O + 5,10-Methylenetetrahydrofolate  (cytosol)
   Genes: glyA [WP_012702605_1]

7. Glycine C-acetyltransferase (GLYAT), EC 2.3.1.37
   Acetyl-CoA + Glycine ⇌ L-2-Amino-3-oxobutanoate + CoA  (cytosol)
   Genes: WP_012702912.1

8. L-serine deaminase (SERD_L), EC 4.3.1.19
   L-Serine → Ammonium + Pyruvate  (cytosol)
   Genes: ACZ5DL_RS11475 [WP_012701172_1]